# Carbon metabolism - Rhizobium binxianense
KEGG pathway rbin01200
Organism: Rhizobium binxianense (Prokaryotes > Bacteria > Alphaproteobacteria > Rhizobium)
Projected from a reference pathway through KEGG orthologs, so not all of it need apply to this organism.
Class: Pathway map

Pentose phosphate pathway (Pentose phosphate cycle) (module M00004, complete in this genome)
(1) beta-D-Glucose 6-phosphate => D-Glucono-1,5-lactone 6-phosphate. beta-D-Glucose 6-phosphate + NADP+ <=> D-Glucono-1,5-lactone 6-phosphate + NADPH + H+ (R02736, EC 1.1.1.363, 1.1.1.49). Catalysed by glucose-6-phosphate 1-dehydrogenase: zwf (PO860_01830), zwf (PO860_04025). Alternatively: beta-D-Glucose 6-phosphate + NAD+ <=> D-Glucono-1,5-lactone 6-phosphate + NADH + H+ (R10907, EC 1.1.1.363). Catalysed by glucose-6-phosphate 1-dehydrogenase: zwf.
(2) D-Glucono-1,5-lactone 6-phosphate => 6-Phospho-D-gluconate. D-Glucono-1,5-lactone 6-phosphate + H2O <=> 6-Phospho-D-gluconate (R02035, EC 3.1.1.31). Catalysed by 6-phosphogluconolactonase: pgl (PO860_01825).
(3) 6-Phospho-D-gluconate => D-Ribulose 5-phosphate. 6-Phospho-D-gluconate + NADP+ <=> D-Ribulose 5-phosphate + CO2 + NADPH + H+ (R01528, EC 1.1.1.44). Catalysed by 6-phosphogluconate dehydrogenase: gndA (PO860_10840), gnd (PO860_16750). Alternatively: 6-Phospho-D-gluconate + NAD+ <=> D-Ribulose 5-phosphate + CO2 + NADH + H+ (R10221, EC 1.1.1.343). Catalysed by 6-phosphogluconate dehydrogenase: gndA, gnd.
(4) D-Ribulose 5-phosphate <=> D-Xylulose 5-phosphate (R01529, EC 5.1.3.1). Catalysed by ribulose-phosphate 3-epimerase: rpe (PO860_09805).
(5) From the product of step 3: D-Ribulose 5-phosphate <=> D-Ribose 5-phosphate. D-Ribose 5-phosphate <=> D-Ribulose 5-phosphate (R01056, EC 5.3.1.6). Catalysed by ribose 5-phosphate isomerase A: rpiA (PO860_10330).
(6) D-Ribose 5-phosphate + D-Xylulose 5-phosphate <=> Sedoheptulose 7-phosphate + D-Glyceraldehyde 3-phosphate. Sedoheptulose 7-phosphate + D-Glyceraldehyde 3-phosphate <=> D-Ribose 5-phosphate + D-Xylulose 5-phosphate (R01641, EC 2.2.1.1). Catalysed by transketolase: PO860_10440, PO860_10445, tkt (PO860_13075), tkt (PO860_16795).
(7) Sedoheptulose 7-phosphate + D-Glyceraldehyde 3-phosphate <=> D-Erythrose 4-phosphate + D-Fructose 6-phosphate (R08575, EC 2.2.1.2). Catalysed by transaldolase: tal (PO860_17765).
(8) D-Erythrose 4-phosphate + D-Xylulose 5-phosphate <=> D-Fructose 6-phosphate + D-Glyceraldehyde 3-phosphate. D-Fructose 6-phosphate + D-Glyceraldehyde 3-phosphate <=> D-Erythrose 4-phosphate + D-Xylulose 5-phosphate (R01067, EC 2.2.1.1). Catalysed by transketolase: PO860_10440, PO860_10445, tkt.
(9) D-Fructose 6-phosphate <=> alpha-D-Glucose 6-phosphate. alpha-D-Glucose 6-phosphate <=> D-Fructose 6-phosphate (R13199, EC 5.3.1.9). Catalysed by glucose-6-phosphate isomerase: pgi (PO860_00675).
(10) alpha-D-Glucose 6-phosphate <=> beta-D-Glucose 6-phosphate (R02739, EC 5.3.1.9). Catalysed by glucose-6-phosphate isomerase: pgi.

Citrate cycle (TCA cycle, Krebs cycle) (module M00009, complete in this genome)
(1) Acetyl-CoA + Oxaloacetate <=> Citrate. Citrate + CoA <=> Acetyl-CoA + H2O + Oxaloacetate (R00351, EC 2.3.3.1). Catalysed by citrate synthase: gltA (PO860_08350), PO860_09345, PO860_09350.
(2) Citrate => Isocitrate. Citrate <=> cis-Aconitate + H2O (R01325, EC 4.2.1.3). Catalysed by aconitate hydratase A / 2-methylisocitrate dehydratase: acnA (PO860_19305). Then: Isocitrate <=> cis-Aconitate + H2O (R01900, EC 4.2.1.3). Catalysed by aconitate hydratase A / 2-methylisocitrate dehydratase: acnA. Alternatively: Citrate <=> Isocitrate (R01324, EC 4.2.1.3). Catalysed by aconitate hydratase A / 2-methylisocitrate dehydratase: acnA.
(3) Isocitrate => 2-Oxoglutarate. Isocitrate + NADP+ <=> Oxalosuccinate + NADPH + H+ (R01899, EC 1.1.1.42). Catalysed by isocitrate dehydrogenase: PO860_10050. Then: Oxalosuccinate <=> 2-Oxoglutarate + CO2 (R00268, EC 1.1.1.42). Catalysed by isocitrate dehydrogenase: PO860_10050. Alternatively: Isocitrate + NADP+ <=> 2-Oxoglutarate + CO2 + NADPH + H+ (R00267, EC 1.1.1.42). Catalysed by isocitrate dehydrogenase: PO860_10050.
(4) 2-Oxoglutarate + Enzyme N6-(lipoyl)lysine => [Dihydrolipoyllysine-residue succinyltransferase] S-succinyldihydrolipoyllysine. 2-Oxoglutarate + Thiamin diphosphate <=> 3-Carboxy-1-hydroxypropyl-ThPP + CO2 (R00621, EC 1.2.4.2). Catalysed by 2-oxoglutarate dehydrogenase E1 component: PO860_19020. Then: 3-Carboxy-1-hydroxypropyl-ThPP + Enzyme N6-(lipoyl)lysine <=> [Dihydrolipoyllysine-residue succinyltransferase] S-succinyldihydrolipoyllysine + Thiamin diphosphate (R03316, EC 1.2.4.2). Catalysed by 2-oxoglutarate dehydrogenase E1 component: PO860_19020. Alternatively: 2-Oxoglutarate + Enzyme N6-(lipoyl)lysine <=> [Dihydrolipoyllysine-residue succinyltransferase] S-succinyldihydrolipoyllysine + CO2 (R01700, EC 1.2.4.2). Catalysed by 2-oxoglutarate dehydrogenase E1 component: PO860_19020.
(5) [Dihydrolipoyllysine-residue succinyltransferase] S-succinyldihydrolipoyllysine => Succinyl-CoA + Enzyme N6-(dihydrolipoyl)lysine. Succinyl-CoA + Enzyme N6-(dihydrolipoyl)lysine <=> CoA + [Dihydrolipoyllysine-residue succinyltransferase] S-succinyldihydrolipoyllysine (R02570, EC 2.3.1.61). Catalysed by 2-oxoglutarate dehydrogenase E2 component (dihydrolipoamide succinyltransferase): odhB (PO860_19010).
(6) Enzyme N6-(dihydrolipoyl)lysine => Enzyme N6-(lipoyl)lysine. Enzyme N6-(dihydrolipoyl)lysine + NAD+ <=> Enzyme N6-(lipoyl)lysine + NADH + H+ (R07618, EC 1.8.1.4). Catalysed by dihydrolipoyl dehydrogenase: lpdA (PO860_08410), lpdA (PO860_18985).
(7) Succinyl-CoA <=> Succinate. ATP + Succinate + CoA <=> ADP + Orthophosphate + Succinyl-CoA (R00405, EC 6.2.1.5). Catalysed by succinyl-CoA synthetase alpha subunit: sucD (PO860_19025); succinyl-CoA synthetase beta subunit: sucC (PO860_19035).
(8) Succinate <=> Fumarate. Quinone + Succinate <=> Hydroquinone + Fumarate (R02164, EC 1.3.5.1). Catalysed by succinate dehydrogenase flavoprotein subunit: sdhA (PO860_19060); succinate dehydrogenase iron-sulfur subunit: PO860_19055; succinate dehydrogenase cytochrome b subunit: sdhC (PO860_19070); succinate dehydrogenase membrane anchor subunit: sdhD (PO860_19065).
(9) Fumarate <=> (S)-Malate. (S)-Malate <=> Fumarate + H2O (R01082, EC 4.2.1.2). Catalysed by fumarate hydratase, class I: PO860_10360; fumarate hydratase, class II: fumC (PO860_10350).
(10) (S)-Malate <=> Oxaloacetate. (S)-Malate + NAD+ <=> Oxaloacetate + NADH + H+ (R00342, EC 1.1.1.37). Catalysed by malate dehydrogenase: mdh (PO860_19040).

Glycolysis, core module involving three-carbon compounds (module M00002, complete in this genome)
(1) Glycerone phosphate <=> D-Glyceraldehyde 3-phosphate. D-Glyceraldehyde 3-phosphate <=> Glycerone phosphate (R01015, EC 5.3.1.1). Catalysed by triosephosphate isomerase (TIM): tpiA (PO860_09365).
(2) D-Glyceraldehyde 3-phosphate <=> 3-Phospho-D-glyceroyl phosphate. D-Glyceraldehyde 3-phosphate + Orthophosphate + NAD+ <=> 3-Phospho-D-glyceroyl phosphate + NADH + H+ (R01061, EC 1.2.1.12). Catalysed by glyceraldehyde 3-phosphate dehydrogenase (phosphorylating): gap (PO860_16800).
(3) 3-Phospho-D-glyceroyl phosphate <=> 3-Phospho-D-glycerate. ATP + 3-Phospho-D-glycerate <=> ADP + 3-Phospho-D-glyceroyl phosphate (R01512, EC 2.7.2.3). Catalysed by phosphoglycerate kinase: PO860_16820.
(4) 3-Phospho-D-glycerate <=> 2-Phospho-D-glycerate. 2-Phospho-D-glycerate <=> 3-Phospho-D-glycerate (R01518, EC 5.4.2.11). Catalysed by 2,3-bisphosphoglycerate-dependent phosphoglycerate mutase: PO860_10230, PO860_21185.
(5) 2-Phospho-D-glycerate <=> Phosphoenolpyruvate. 2-Phospho-D-glycerate <=> Phosphoenolpyruvate + H2O (R00658, EC 4.2.1.11). Catalysed by enolase 1/2/3: eno (PO860_08375).
(6) Phosphoenolpyruvate => Pyruvate. ATP + Pyruvate <=> ADP + Phosphoenolpyruvate (R00200, EC 2.7.1.40). Catalysed by pyruvate kinase: pyk (PO860_17055).

Glyoxylate cycle (module M00012, complete in this genome)
(1) Acetyl-CoA + Oxaloacetate <=> Citrate. Reaction R00351 (gltA, PO860_09345, PO860_09350), as in step 1 of module M00009.
(2) Citrate => cis-Aconitate. Reaction R01325 (acnA), as in step 2 of module M00009.
(3) cis-Aconitate => Isocitrate. Reaction R01900 (acnA), as in step 2 of module M00009.
(4) Isocitrate => Glyoxylate. Isocitrate <=> Succinate + Glyoxylate (R00479, EC 4.1.3.1). Catalysed by isocitrate/methylisocitrate lyase: aceA (PO860_01880).
(5) Acetyl-CoA + Glyoxylate <=> (S)-Malate. (S)-Malate + CoA <=> Acetyl-CoA + H2O + Glyoxylate (R00472, EC 2.3.3.9). Catalysed by malate synthase: PO860_20535.
(6) (S)-Malate <=> Oxaloacetate. Reaction R00342 (mdh), as in step 10 of module M00009.

Entner-Doudoroff pathway, glucose-6P => glyceraldehyde-3P + pyruvate (module M00008, complete in this genome)
(1) beta-D-Glucose 6-phosphate => D-Glucono-1,5-lactone 6-phosphate. Reaction R02736 (zwf), as in step 1 of module M00004.
(2) D-Glucono-1,5-lactone 6-phosphate => 6-Phospho-D-gluconate. Reaction R02035 (pgl), as in step 2 of module M00004.
(3) 6-Phospho-D-gluconate => 2-Dehydro-3-deoxy-6-phospho-D-gluconate. 6-Phospho-D-gluconate <=> 2-Dehydro-3-deoxy-6-phospho-D-gluconate + H2O (R02036, EC 4.2.1.12). Catalysed by phosphogluconate dehydratase: edd (PO860_01820).
(4) 2-Dehydro-3-deoxy-6-phospho-D-gluconate <=> D-Glyceraldehyde 3-phosphate + Pyruvate (R05605, EC 4.1.2.14). Catalysed by 2-dehydro-3-deoxyphosphogluconate aldolase / (4S)-4-hydroxy-2-oxoglutarate aldolase: PO860_17595.

Glycine cleavage system (module M00621, complete in this genome)
(1) Glycine + Lipoylprotein <=> [Protein]-S8-aminomethyldihydrolipoyllysine + CO2 (R03425, EC 1.4.4.2). Catalysed by glycine cleavage system P protein (glycine dehydrogenase): gcvP (PO860_09660).
(2) [Protein]-S8-aminomethyldihydrolipoyllysine + Tetrahydrofolate <=> Dihydrolipoylprotein + 5,10-Methylenetetrahydrofolate + Ammonia (R04125, EC 2.1.2.10). Catalysed by glycine cleavage system T protein (aminomethyltransferase): gcvT (PO860_09650).
(3) Dihydrolipoylprotein => Lipoylprotein. Dihydrolipoylprotein + NAD+ <=> Lipoylprotein + NADH + H+ (R03815, EC 1.8.1.4). Catalysed by dihydrolipoyl dehydrogenase: lpdA.
(4) From the substrate of step 2: Glycine + Tetrahydrofolate => Ammonia + 5,10-Methylenetetrahydrofolate. Glycine + Tetrahydrofolate + NAD+ <=> 5,10-Methylenetetrahydrofolate + Ammonia + CO2 + NADH + H+ (R01221, EC 1.4.1.27). Catalysed by glycine cleavage system P protein (glycine dehydrogenase): gcvP; dihydrolipoyl dehydrogenase: lpdA; glycine cleavage system T protein (aminomethyltransferase): gcvT; glycine cleavage system H protein: gcvH (PO860_09655).

Serine biosynthesis, glycerate-3P => serine (module M00020, complete in this genome)
(1) 3-Phospho-D-glycerate => 3-Phosphonooxypyruvate. 3-Phospho-D-glycerate + NAD+ <=> 3-Phosphonooxypyruvate + NADH + H+ (R01513, EC 1.1.1.95). Catalysed by D-3-phosphoglycerate dehydrogenase / 2-oxoglutarate reductase: serA (PO860_16550).
(2) 3-Phosphonooxypyruvate => O-Phospho-L-serine. O-Phospho-L-serine + 2-Oxoglutarate <=> 3-Phosphonooxypyruvate + L-Glutamate (R04173, EC 2.6.1.52). Catalysed by phosphoserine aminotransferase: PO860_16555.
(3) O-Phospho-L-serine => L-Serine. O-Phospho-L-serine + H2O <=> L-Serine + Orthophosphate (R00582, EC 3.1.3.3). Catalysed by phosphoserine phosphatase: serB (PO860_12785).

Cysteine biosynthesis, serine => cysteine (module M00021, complete in this genome)
(1) L-Serine => O-Acetyl-L-serine. L-Serine + Acetyl-CoA <=> O-Acetyl-L-serine + CoA (R00586, EC 2.3.1.30). Catalysed by serine O-acetyltransferase: cysE (PO860_08200), cysE (PO860_17510).
(2) O-Acetyl-L-serine + Hydrogen sulfide => L-Cysteine. O-Acetyl-L-serine + Hydrogen sulfide <=> L-Cysteine + Acetate (R00897, EC 2.5.1.47). Catalysed by cysteine synthase: PO860_07195, cysK (PO860_22060).

CAM (Crassulacean acid metabolism), light (module M00169, complete in this genome)
(1) (S)-Malate <=> Pyruvate + CO2. (S)-Malate + NADP+ <=> Pyruvate + CO2 + NADPH + H+ (R00216, EC 1.1.1.40). Catalysed by malate dehydrogenase (oxaloacetate-decarboxylating)(NADP+): PO860_00170, PO860_10240.
(2) Pyruvate => Phosphoenolpyruvate. ATP + Pyruvate + Orthophosphate <=> AMP + Phosphoenolpyruvate + Diphosphate (R00206, EC 2.7.9.1). Catalysed by pyruvate, orthophosphate dikinase: ppdK (PO860_03270).

Reductive pentose phosphate cycle (Calvin cycle) (module M00165, partly present)
(1) CO2 + D-Ribulose 1,5-bisphosphate => 3-Phospho-D-glycerate. Reaction R00024. No gene is listed for this step.
(2) 3-Phospho-D-glycerate <=> 3-Phospho-D-glyceroyl phosphate. Reaction R01512 (PO860_16820), as in step 3 of module M00002.
(3) 3-Phospho-D-glyceroyl phosphate <=> D-Glyceraldehyde 3-phosphate. Reaction R01061 (gap), as in step 2 of module M00002.
(4) D-Glyceraldehyde 3-phosphate <=> Glycerone phosphate. Reaction R01015 (tpiA), as in step 1 of module M00002.
(5) D-Glyceraldehyde 3-phosphate + Glycerone phosphate <=> D-Fructose 1,6-bisphosphate. D-Fructose 1,6-bisphosphate <=> Glycerone phosphate + D-Glyceraldehyde 3-phosphate (R01068, EC 4.1.2.13). Catalysed by fructose-bisphosphate aldolase, class I: PO860_16825; fructose-bisphosphate aldolase, class II: fba (PO860_13065).
(6) D-Fructose 1,6-bisphosphate => D-Fructose 6-phosphate. D-Fructose 1,6-bisphosphate + H2O <=> D-Fructose 6-phosphate + Orthophosphate (R00762, EC 3.1.3.11). Catalysed by fructose-1,6-bisphosphatase I: PO860_13070.
(7) D-Fructose 6-phosphate + D-Glyceraldehyde 3-phosphate <=> D-Erythrose 4-phosphate + D-Xylulose 5-phosphate. Reaction R01067 (PO860_10440, PO860_10445, tkt), as in step 8 of module M00004.
(8) D-Erythrose 4-phosphate + Glycerone phosphate => Sedoheptulose 1,7-bisphosphate. Sedoheptulose 1,7-bisphosphate <=> Glycerone phosphate + D-Erythrose 4-phosphate (R01829, EC 4.1.2.13). Catalysed by fructose-bisphosphate aldolase, class I: PO860_16825; fructose-bisphosphate aldolase, class II: fba.
(9) From the product of step 7: D-Erythrose 4-phosphate + D-Fructose 6-phosphate <=> Sedoheptulose 7-phosphate + D-Glyceraldehyde 3-phosphate. Reaction R08575 (tal), as in step 7 of module M00004.
(10) From the product of step 8: Sedoheptulose 1,7-bisphosphate => Sedoheptulose 7-phosphate. Reaction R01845. No gene is listed for this step.
(11) Sedoheptulose 7-phosphate + D-Glyceraldehyde 3-phosphate <=> D-Ribose 5-phosphate + D-Xylulose 5-phosphate. Reaction R01641 (PO860_10440, PO860_10445, tkt), as in step 6 of module M00004.
(12) D-Ribose 5-phosphate <=> D-Ribulose 5-phosphate. Reaction R01056 (rpiA), as in step 5 of module M00004.
(13) From the product of step 11: D-Xylulose 5-phosphate <=> D-Ribulose 5-phosphate. Reaction R01529 (rpe), as in step 4 of module M00004.
(14) D-Ribulose 5-phosphate => D-Ribulose 1,5-bisphosphate. Reaction R01523. No gene is listed for this step.

Propanoyl-CoA metabolism, propanoyl-CoA => succinyl-CoA (module M00741, partly present)
(1) Propanoyl-CoA => (S)-Methylmalonyl-CoA. ATP + Propanoyl-CoA + HCO3- <=> ADP + Orthophosphate + (S)-Methylmalonyl-CoA (R01859, EC 6.4.1.3). Catalysed by propionyl-CoA carboxylase alpha subunit: PO860_09575; propionyl-CoA carboxylase beta subunit: PO860_09605.
(2) (S)-Methylmalonyl-CoA => (R)-Methylmalonyl-CoA. (R)-Methylmalonyl-CoA <=> (S)-Methylmalonyl-CoA (R02765, EC 5.1.99.1). Catalysed by methylmalonyl-CoA/ethylmalonyl-CoA epimerase: mce (PO860_06310).
(3) (R)-Methylmalonyl-CoA => Succinyl-CoA. Reaction R00833. No gene is listed for this step.

Further reactions
* Acetyl-CoA => Malonyl-CoA. ATP + Acetyl-CoA + HCO3- <=> ADP + Orthophosphate + Malonyl-CoA (R00742, EC 6.4.1.2). Catalysed by acetyl-CoA carboxylase, biotin carboxylase subunit: accC (PO860_07710); acetyl-CoA carboxylase carboxyl transferase subunit alpha: PO860_18680; acetyl-CoA carboxylase carboxyl transferase subunit beta: accD (PO860_20385); acetyl-CoA carboxylase biotin carboxyl carrier protein: accB (PO860_07715).
* 3-Hydroxypropionyl-CoA => Propenoyl-CoA. 3-Hydroxypropionyl-CoA <=> Propenoyl-CoA + H2O (R03045, EC 4.2.1.17). Catalysed by 3-hydroxyacyl-CoA dehydrogenase / enoyl-CoA hydratase / 3-hydroxybutyryl-CoA epimerase: PO860_01120.
* Crotonoyl-CoA <=> (S)-3-Hydroxybutanoyl-CoA. (S)-3-Hydroxybutanoyl-CoA <=> Crotonoyl-CoA + H2O (R03026, EC 4.2.1.150, 4.2.1.17). Catalysed by short-chain-enoyl-CoA hydratase: PO860_06855; 3-hydroxyacyl-CoA dehydrogenase / enoyl-CoA hydratase / 3-hydroxybutyryl-CoA epimerase: PO860_01120.
* (S)-3-Hydroxybutanoyl-CoA <=> Acetoacetyl-CoA. (S)-3-Hydroxybutanoyl-CoA + NAD+ <=> Acetoacetyl-CoA + NADH + H+ (R01975, EC 1.1.1.35). Catalysed by 3-hydroxyacyl-CoA dehydrogenase / enoyl-CoA hydratase / 3-hydroxybutyryl-CoA epimerase: PO860_01120.
* Acetoacetyl-CoA <=> Acetyl-CoA. 2 Acetyl-CoA <=> CoA + Acetoacetyl-CoA (R00238, EC 2.3.1.9). Catalysed by acetyl-CoA C-acetyltransferase: PO860_01110, PO860_19725.
* Acetoacetyl-CoA <=> (R)-3-Hydroxybutanoyl-CoA. (R)-3-Hydroxybutanoyl-CoA + NADP+ <=> Acetoacetyl-CoA + NADPH + H+ (R01977, EC 1.1.1.36). Catalysed by acetoacetyl-CoA reductase: PO860_19720.
* (2S)-Ethylmalonyl-CoA <=> (2R)-Ethylmalonyl-CoA (R09979, EC 5.1.99.1). Catalysed by methylmalonyl-CoA/ethylmalonyl-CoA epimerase: mce.
* Pyruvate => Oxaloacetate. ATP + Pyruvate + HCO3- <=> ADP + Orthophosphate + Oxaloacetate (R00344, EC 6.4.1.1). Catalysed by pyruvate carboxylase: pyc (PO860_19810).
* alpha-D-Glucose => alpha-D-Glucose 6-phosphate. ATP + alpha-D-Glucose <=> ADP + alpha-D-Glucose 6-phosphate (R01786, EC 2.7.1.2). Catalysed by glucokinase: PO860_21200.
* Hydrogen peroxide => Oxygen. 2 Hydrogen peroxide <=> Oxygen + 2 H2O (R00009, EC 1.11.1.6). Catalysed by catalase: PO860_07365.
* Glycine => L-Serine. 5,10-Methylenetetrahydrofolate + Glycine + H2O <=> Tetrahydrofolate + L-Serine (R00945, EC 2.1.2.1). Catalysed by glycine hydroxymethyltransferase: PO860_05770.
* D-Glycerate => 2-Phospho-D-glycerate. D-Glycerate + ATP <=> 2-Phospho-D-glycerate + ADP (R08572, EC 2.7.1.165). Catalysed by glycerate 2-kinase: PO860_07330.
* Acetate <=> Acetyl phosphate. ATP + Acetate <=> ADP + Acetyl phosphate (R00315, EC 2.7.2.1). Catalysed by acetate kinase: PO860_16495.
* Acetate => Acetyl-CoA. ATP + Acetate + CoA <=> AMP + Diphosphate + Acetyl-CoA (R00235, EC 6.2.1.1). Catalysed by acetyl-CoA synthetase: PO860_18395, acs (PO860_20195).
* Formate + Tetrahydrofolate => 10-Formyltetrahydrofolate. Tetrahydrofolate + Formate + ATP <=> ADP + Orthophosphate + 10-Formyltetrahydrofolate (R00943, EC 6.3.4.3). Catalysed by formate--tetrahydrofolate ligase: PO860_14650.
* 10-Formyltetrahydrofolate => 5,10-Methenyltetrahydrofolate. 5,10-Methenyltetrahydrofolate + H2O <=> 10-Formyltetrahydrofolate + H+ (R01655, EC 3.5.4.9). Catalysed by methylenetetrahydrofolate dehydrogenase (NADP+) / methenyltetrahydrofolate cyclohydrolase: folD (PO860_01780).
* 5,10-Methenyltetrahydrofolate => 5,10-Methylenetetrahydrofolate. 5,10-Methylenetetrahydrofolate + NADP+ <=> 5,10-Methenyltetrahydrofolate + NADPH (R01220, EC 1.5.1.5). Catalysed by methylenetetrahydrofolate dehydrogenase (NADP+) / methenyltetrahydrofolate cyclohydrolase: folD.
* 5,10-Methylenetetrahydrofolate => 5-Methyltetrahydrofolate. 5-Methyltetrahydrofolate + NAD+ <=> 5,10-Methylenetetrahydrofolate + NADH + H+ (R07168, EC 1.5.1.54). Catalysed by methylenetetrahydrofolate reductase (NADH): PO860_04695, metF (PO860_13565).
* 3-Oxopropanoate => Acetyl-CoA. 3-Oxopropanoate + CoA + NAD+ <=> Acetyl-CoA + CO2 + NADH + H+ (R00705, EC 1.2.1.18, 1.2.1.27). Catalysed by malonate-semialdehyde dehydrogenase (acetylating) / methylmalonate-semialdehyde dehydrogenase: PO860_01965.
* 3-Oxopropanoate => Acetyl-CoA. 3-Oxopropanoate + CoA + NADP+ <=> Acetyl-CoA + CO2 + NADPH + H+ (R00706, EC 1.2.1.18). Catalysed by malonate-semialdehyde dehydrogenase (acetylating) / methylmalonate-semialdehyde dehydrogenase: PO860_01965.
* 2-Dehydro-3-deoxy-D-gluconate => 2-Dehydro-3-deoxy-6-phospho-D-gluconate. ATP + 2-Dehydro-3-deoxy-D-gluconate <=> ADP + 2-Dehydro-3-deoxy-6-phospho-D-gluconate (R01541, EC 2.7.1.45). Catalysed by 2-dehydro-3-deoxygluconokinase: PO860_14770.
* Oxaloacetate => Phosphoenolpyruvate. ATP + Oxaloacetate <=> ADP + Phosphoenolpyruvate + CO2 (R00341, EC 4.1.1.49). Catalysed by phosphoenolpyruvate carboxykinase (ATP): PO860_20455.
* D-Ribose 5-phosphate <=> 5-Phospho-alpha-D-ribose 1-diphosphate. ATP + D-Ribose 5-phosphate <=> AMP + 5-Phospho-alpha-D-ribose 1-diphosphate (R01049, EC 2.7.6.1). Catalysed by ribose-phosphate pyrophosphokinase: PO860_14355.
* (Z)-But-2-ene-1,2,3-tricarboxylate <=> (2S,3R)-3-Hydroxybutane-1,2,3-tricarboxylate. (2S,3R)-3-Hydroxybutane-1,2,3-tricarboxylate <=> (Z)-But-2-ene-1,2,3-tricarboxylate + H2O (R04425, EC 4.2.1.99). Catalysed by aconitate hydratase A / 2-methylisocitrate dehydratase: acnA.
* Pyruvate => Acetyl-CoA. Pyruvate + CoA + NAD+ <=> Acetyl-CoA + CO2 + NADH + H+ (R00209, EC 1.2.1.104). Catalysed by pyruvate dehydrogenase E1 component subunit alpha: pdhA (PO860_08385); pyruvate dehydrogenase E1 component subunit beta: PO860_08390; dihydrolipoyl dehydrogenase: lpdA; pyruvate dehydrogenase E2 component (dihydrolipoyllysine-residue acetyltransferase): PO860_08395.
* (S)-3-Hydroxybutanoyl-CoA <=> Acetoacetyl-CoA. (S)-3-Hydroxybutanoyl-CoA + NADP+ <=> Acetoacetyl-CoA + NADPH + H+ (R01976, EC 1.1.1.157). Catalysed by 3-hydroxybutyryl-CoA dehydrogenase: PO860_18500.
* 2-Oxoglutarate => Succinyl-CoA. 2-Oxoglutarate + CoA + NAD+ <=> Succinyl-CoA + CO2 + NADH + H+ (R08549, EC 1.2.1.105). Catalysed by 2-oxoglutarate dehydrogenase E1 component: PO860_19020; dihydrolipoyl dehydrogenase: lpdA; 2-oxoglutarate dehydrogenase E2 component (dihydrolipoamide succinyltransferase): odhB.
* alpha-D-Glucose 6-phosphate <=> beta-D-Fructose 6-phosphate (R02740, EC 5.3.1.9). Catalysed by glucose-6-phosphate isomerase: pgi.
* L-Serine => Ammonia + Pyruvate. L-Serine <=> Pyruvate + Ammonia (R00220, EC 4.3.1.17, 4.3.1.19). Catalysed by L-serine dehydratase: PO860_09510; threonine dehydratase: PO860_02750, ilvA (PO860_07100), PO860_17010; L-serine/L-threonine ammonia-lyase: PO860_20095.
* Formate => CO2. Formate + NAD+ <=> H+ + CO2 + NADH (R00519, EC 1.17.1.9). Catalysed by formate dehydrogenase major subunit: fdhF (PO860_18845); formate dehydrogenase iron-sulfur subunit: PO860_18850; formate dehydrogenase subunit delta: PO860_18835; formate dehydrogenase subunit gamma: PO860_18855.
* D-Gluconic acid => 6-Phospho-D-gluconate. ATP + D-Gluconic acid <=> ADP + 6-Phospho-D-gluconate (R01737, EC 2.7.1.12). Catalysed by gluconokinase: PO860_02000.
* Formaldehyde => Formate. S-(Hydroxymethyl)glutathione + NAD+ <=> S-Formylglutathione + NADH + H+ (R06983, EC 1.1.1.284). Catalysed by S-(hydroxymethyl)glutathione dehydrogenase / alcohol dehydrogenase: PO860_09580.
* D-Glucono-1,5-lactone => D-Gluconic acid. D-Glucono-1,5-lactone + H2O <=> D-Gluconic acid (R01519, EC 3.1.1.17). Catalysed by gluconolactonase: PO860_17935.

Modules complete in this genome
* Serine biosynthesis, glycerate-3P => serine (M00020)
* Cysteine biosynthesis, serine => cysteine (M00021)
* Citrate cycle, first carbon oxidation, oxaloacetate => 2-oxoglutarate (M00010)
* Citrate cycle, second carbon oxidation, 2-oxoglutarate => oxaloacetate (M00011)
* Glyoxylate cycle (M00012)
* Glycolysis, core module involving three-carbon compounds (M00002)
* Pentose phosphate pathway (Pentose phosphate cycle) (M00004)
* PRPP biosynthesis, ribose-5P => PRPP (M00005)
* Pentose phosphate pathway, oxidative phase, glucose-6P => ribulose-5P (M00006)
* Pentose phosphate pathway, non-oxidative phase, fructose-6P => ribose-5P (M00007)
* Entner-Doudoroff pathway, glucose-6P => glyceraldehyde-3P + pyruvate (M00008)
* Citrate cycle (TCA cycle, Krebs cycle) (M00009)
* Glycine cleavage system (M00621)
* Pyruvate oxidation, pyruvate => acetyl-CoA (M00307)
* CAM (Crassulacean acid metabolism), light (M00169)
